metacyc_16_0_correct_with_REVERSE (sthiele/pyasp): pyridine nucleotide cycling (plants)
Organism: an organism or community that the file does not name
6 reactions.
The model file names no subsystems; reactions are grouped by the subsystem or pathway that their identifiers have in BiGG, VMH, KEGG or MetaCyc, so a group may be only a fragment of its pathway.

1. NAD+ phosphohydrolase
   H2O: H2O + NAD+: C21H26N7O14P2 -> 2 H+: H + nicotinamide mononucleotide: C11H14N2O8P + AMP: C10H12N5O7P  (CCO-CYTOSOL)

2. Nicotinamide ribonucleotide phosphohydrolase
   nicotinamide mononucleotide: C11H14N2O8P + H2O: H2O -> nicotinamide riboside: C11H15N2O5 + phosphate: HO4P  (CCO-CYTOSOL)

3. N-Ribosylnicotinamide ribohydrolase
   nicotinamide riboside: C11H15N2O5 + H2O: H2O -> D-ribose: C5H10O5 + nicotinamide: C6H6N2O + H+: H  (CCO-CYTOSOL)

4. Nicotinamide D-ribonucleotide phosphoribohydrolase
   nicotinamide mononucleotide: C11H14N2O8P + H2O: H2O <-> H+: H + D-ribose-5-phosphate: C5H9O8P + nicotinamide: C6H6N2O  (CCO-CYTOSOL)

5. RXN-8442
   H+: H + nicotinate: C6H4NO2 + D-ribulose-1-phosphate: C5H9O8P -> D-ribosylnicotinate: C11H13NO6 + phosphate: HO4P  (CCO-CYTOSOL)

6. rxn02401
   D-ribosylnicotinate: C11H13NO6 + ATP: C10H12N5O13P3 -> H+: H + nicotinate D-ribonucleotide: C11H12NO9P + ADP: C10H12N5O10P2  (CCO-CYTOSOL)